Folate metabolism in Helicobacter pylori SJM180
Subsystem of AGORA2 Helicobacter pylori SJM180, a genome-scale metabolic model of Helicobacter pylori SJM180, version 2.01. It holds 25 reactions and 20 genes.
Reactions are grouped by the subsystem they have in other AGORA2 strains.

1. 4-amino-4-deoxychorismate synthase (ADCS), EC 2.6.1.85
   chorismate + L-glutamine => 4-amino-4-deoxychorismate + L-glutamate  (cytoplasm)
   Genes: 765962.4.1285_21.peg or 765962.4.311_22.peg

2. 4-aminobenzoate synthase (ADCL), EC 4.1.3.38
   4-amino-4-deoxychorismate => 4-Aminobenzoate + H+ + Pyruvate  (cytoplasm)
   Genes: 765962.4.311_22.peg

3. dihydropteroate synthase (DHPS), EC 2.5.1.15
   2-Amino-4-hydroxy-6-hydroxymethyl-7,8-dihydropteridine + 4-Aminobenzoate => Dihydropteroate + H2O  (cytoplasm)
   Genes: WP_000636061.1 or HPSJM_RS05955 or WP_000570889.1

4. dihydrofolate synthase (DHFS), EC 6.3.2.12
   ATP + Dihydropteroate + L-glutamate => ADP + 7,8-Dihydrofolate + H+ + phosphate  (cytoplasm)
   Genes: 765962.4.1602_11_19.peg

5. dihydrofolate reductase (DHFOR2), EC 1.5.1.3
   7,8-Dihydrofolate + NADP+ <=> Folate + NADPH  (cytoplasm)
   Genes: HPSJM_RS05955

6. Dihydrofolate Reductase (DHFR), EC 1.5.1.3
   7,8-Dihydrofolate + H+ + NADPH <=> NADP+ + 5,6,7,8-Tetrahydrofolate  (cytoplasm)
   Genes: 765962.4.1229_13.peg

7. 5-Formyltetrahydrofolate:L-glutamate N-formiminotransferase (5MTHFGLUNFT)
   5-formyltetrahydrofolate(2-) + L-glutamate <=> H+ + N-Formyl-L-glutamate + 5,6,7,8-Tetrahydrofolate  (cytoplasm)
   Genes: HPSJM_RS05465 or WP_001223482.1

8. TetrahydrofolateL-glutamate gamma-ligase (ADP-forming) (FPGS_tm), EC 6.3.2.17
   ATP + L-glutamate + 5,6,7,8-Tetrahydrofolate => ADP + H+ + phosphate + Tetrahydrofolyl-[Glu](2)  (cytoplasm)
   Genes: 765962.4.1602_11_19.peg

9. Glutamate formiminotransferase (EC 2.1.2.5) @ Glutamate formyltransferase (GLUFORT)
   5-Formiminotetrahydrofolate + L-glutamate <=> N-Formimidoyl-L-glutamate + H+ + 5,6,7,8-Tetrahydrofolate  (cytoplasm)
   Genes: HPSJM_RS05465 or WP_001223482.1

10. dihydropteroate synthase (FOLD3), EC 2.5.1.15
   2-Amino-4-hydroxy-6-hydroxymethyl-7,8-dihydropteridine diphosphate + 4-Aminobenzoate => Dihydropteroate + Diphosphate  (cytoplasm)
   Genes: 765962.4.1229_13.peg

11. Folylpolyglutamate Synthetase (10Fthf) (FPGS7), EC 6.3.2.17
   10-Formyltetrahydrofolate + ATP + 4 L-glutamate => 10-formyltetrahydrofolate-[Glu](5) + ADP + 3 H2O + H+ + phosphate  (cytoplasm)
   Genes: HPSJM_RS07700 and HPSJM_RS07700

12. Meso-diaminopimelate D-dehydrogenase (DAPMDH), EC 1.4.1.16
   meso-2,6-Diaminoheptanedioate + H2O + NADP+ <=> H+ + L-2-Amino-6-oxopimelate + NADPH + Ammonium  (cytoplasm)
   Genes: 765962.4.308.peg

13. Dihydroneopterin triphosphate pyrophosphatase (DNTPPA), EC 3.6.1.-
   7,8-dihydroneopterin 3-triphosphate(4-) + H2O => Dihydroneopterin monophosphate + H+ + Diphosphate  (cytoplasm)

14. Dihydroneopterin monophosphate dephosphorylase (DNMPPA), EC 3.6.1.-
   Dihydroneopterin monophosphate + H2O => Dihydroneopterin + phosphate  (cytoplasm)

15. dihydroneopterin aldolase (DHNPA), EC 4.1.2.25
   Dihydroneopterin => 2-Amino-4-hydroxy-6-hydroxymethyl-7,8-dihydropteridine + glycolaldehyde  (cytoplasm)
   Genes: 765962.4.1547_7.peg or 765962.4.819_7.peg

16. 2-amino-4-hydroxy-6-hydroxymethyldihydropteridine diphosphokinase (HPPK), EC 2.7.6.3
   2-Amino-4-hydroxy-6-hydroxymethyl-7,8-dihydropteridine + ATP => 2-Amino-4-hydroxy-6-hydroxymethyl-7,8-dihydropteridine diphosphate + AMP + H+  (cytoplasm)
   Genes: 765962.4.429.peg

17. 5-Formethyltetrahydrofolate Cyclo-Ligase (FTHFCL), EC 6.3.3.2
   5-formyltetrahydrofolate(2-) + ATP => ADP + 5,10-Methenyltetrahydrofolate + phosphate  (cytoplasm)
   Genes: WP_000816590.1 or HPSJM_RS03710

18. Methenyltetrahydrofolate Cyclohydrolase (MTHFC), EC 3.5.4.9
   H2O + 5,10-Methenyltetrahydrofolate <=> 10-Formyltetrahydrofolate + H+  (cytoplasm)
   Genes: HPSJM_RS02805 and HPSJM_RS02805

19. formyltetrahydrofolate deformylase (FTHFD), EC 3.5.1.10
   10-Formyltetrahydrofolate + H2O => Formate + H+ + 5,6,7,8-Tetrahydrofolate  (cytoplasm)
   Genes: WP_000889138.1 or HPSJM_RS07035

20. Methylenetetrahydrofolate Dehydrogenase (NADP) (MTHFD), EC 1.5.1.5
   5,10-Methylenetetrahydrofolate + NADP+ <=> 5,10-Methenyltetrahydrofolate + NADPH  (cytoplasm)
   Genes: HPSJM_RS02805 and HPSJM_RS02805

21. GTP 7, 8-8, 9-Dihydrolase (r0120), EC 3.5.4.16
   GTP + H2O => Formamidopyrimidine nucleoside triphosphate  (cytoplasm)
   Genes: HPSJM_RS04530

22. Formamidopyrimidine Nucleoside Triphosphate 7, 8-8, 9-Dihydrolase (r0775), EC 3.5.4.16
   Formamidopyrimidine nucleoside triphosphate + H2O => 2,5-Diaminopyrimidine nucleoside triphosphate + Formate + H+  (cytoplasm)
   Genes: HPSJM_RS04530

23. GTP 7, 8-8, 9-Dihydrolase (r0777), EC 3.5.4.16
   2,5-Diaminopyrimidine nucleoside triphosphate => 2,5-Diamino-6-(5-triphosphoryl-3,4-trihydroxy-2-oxopentyl)- amino-4-oxopyrimidine  (cytoplasm)
   Genes: HPSJM_RS04530

24. 2-Amino-4-Hydroxy-6- (Erythro-1, 2, 3-Trihydroxypropyl) Dihydropteridine Triphosphate 7, 8-8, 9-Dihydrolase (r0708), EC 3.5.4.16
   7,8-dihydroneopterin 3-triphosphate(4-) + H2O => 2,5-Diamino-6-(5-triphosphoryl-3,4-trihydroxy-2-oxopentyl)- amino-4-oxopyrimidine  (cytoplasm)
   Genes: HPSJM_RS04530

25. 5-Methyltetrahydrofolate:NAD+ Oxidoreductase / Ec:1.5.1.20 (r0792)
   5-Methyltetrahydrofolate + NAD+ <=> 2 H+ + 5,10-Methylenetetrahydrofolate + NADH  (cytoplasm)

Genes: HPSJM_RS05465, WP_001223482.1, 765962.4.311_22.peg, 765962.4.1285_21.peg, 765962.4.308.peg, HPSJM_RS05955, 765962.4.1229_13.peg, 765962.4.1602_11_19.peg, 765962.4.1547_7.peg, 765962.4.819_7.peg, WP_000636061.1, WP_000570889.1, HPSJM_RS07700, WP_000816590.1, HPSJM_RS03710, WP_000889138.1, HPSJM_RS07035, 765962.4.429.peg, HPSJM_RS02805, HPSJM_RS04530